One subsystem of Result_T_maritima_iTZ479 (ankueken/SCC), a genome-scale metabolic model of Thermotoga maritima MSB8: 12 reactions and 9 genes.

1. carbamoyl-phosphate synthase (glutamine-hydrolysing), EC 6.3.5.5
   2 ATP + L-Glutamine + H2O + Bicarbonate => 2 ADP + Carbamoyl phosphate + L-Glutamate + 2 H+ + Phosphate  (cytosol)
   Genes: TM_0558 and TM_0557

2. aspartate carbamoyltransferase, EC 2.1.3.2
   L-Aspartate + Carbamoyl phosphate => N-Carbamoyl-L-aspartate + H+ + Phosphate  (cytosol)
   Genes: TM_1642

3. dihydroorotase, EC 3.5.2.3
   N-Carbamoyl-L-aspartate + H+ => (S)-Dihydroorotate + H2O  (cytosol)
   Genes: TM_0335

4. dihydoorotic acid dehydrogenase
   (S)-Dihydroorotate + NAD+ => NADH + Orotate  (cytosol)
   Genes: TM_0333 and TM_0334

5. dihydoorotic acid dehydrogenase
   NADH + Orotate => (S)-Dihydroorotate + NAD+  (cytosol)
   Genes: TM_0333 and TM_0334

6. dihydroorotase, EC 3.5.2.3
   (S)-Dihydroorotate + H2O => N-Carbamoyl-L-aspartate + H+  (cytosol)
   Genes: TM_0335

7. orotate phosphoribosyltransferase, EC 2.4.2.10
   Orotate + 5-Phospho-alpha-D-ribose 1-diphosphate => Orotidine 5'-phosphate + Diphosphate  (cytosol)
   Genes: TM_0331

8. orotidine-5'-phosphate decarboxylase, EC 4.1.1.23
   H+ + Orotidine 5'-phosphate => CO2 + UMP  (cytosol)
   Genes: TM_0332

9. uridylate kinase (UMP)
   ATP + UMP => ADP + UDP  (cytosol)
   Genes: TM_1443

10. orotate phosphoribosyltransferase, EC 2.4.2.10
   Orotidine 5'-phosphate + Diphosphate => Orotate + 5-Phospho-alpha-D-ribose 1-diphosphate  (cytosol)
   Genes: TM_0331

11. nucleoside-diphosphate kinase (ATP:CDP), EC 2.7.4.6
   ATP + CDP => ADP + CTP  (cytosol)

12. nucleoside-diphosphate kinase (ATP:CDP), EC 2.7.4.6
   ADP + CTP => ATP + CDP  (cytosol)

Genes: TM_1642, TM_0558, TM_0557, TM_0333, TM_0334, TM_0335, TM_0332, TM_0331, TM_1443

Subsystem: Pyrimidine Biosynthesis